Primary bile acid biosynthesis in Bdellovibrio exovorus JSS
Subsystem of Path2Models BMID000000142753, a genome-scale metabolic model of Bdellovibrio exovorus JSS. It holds 2 reactions and 1 gene.
The model assigns no subsystems; reactions are grouped by the KEGG pathway of their KEGG reaction, so a group may be only a fragment of its pathway. Arrows are two-way because the pipeline did not curate directions.

1. Glycocholate amidohydrolase (MNXR5927_i), EC 3.5.1.24
   glycocholate + H2O <-> glycine + cholate  (intracellular)
   Genes: A11Q_1682

2. Taurocholate amidohydrolase (MNXR35763_i), EC 3.5.1.24
   H2O + Taurocholate <-> taurine + cholate  (intracellular)
   Genes: A11Q_1682